One subsystem of 1348662.3 (emmamglass/PATHGENN), a genome-scale metabolic model of Corynebacterium argentoratense DSM 44202: 3 reactions and 1 gene.
The model file names no subsystems; reactions are grouped by the subsystem or pathway that their identifiers have in BiGG, VMH, KEGG or MetaCyc, so a group may be only a fragment of its pathway.
Identifiers like lys:LBYS11_11750 are KEGG genes, often of other species, which seem to stand in for this genome's matching genes.

1. 2-phenyl-1,3-propanediol monocarbamate:NAD+ oxidoreductase, EC 1.1.1.1
   2-Phenyl-1,3-propanediol monocarbamate + NAD ⇌ 3-Carbamoyl-2-phenylpropionaldehyde + NADH + H+  (cytosol)
   Genes: lys:LBYS11_11750

2. 4-hydroxy-5-phenyltetrahydro-1,3-oxazin-2-one:NAD+ oxidoreductase, EC 1.1.1.1
   4-Hydroxy-5-phenyltetrahydro-1,3-oxazin-2-one + NAD → 5-Phenyl-1,3-oxazinane-2,4-dione + NADH + H+  (cytosol)
   Genes: lys:LBYS11_11750

3. alcophosphamide:NAD+ oxidoreductase, EC 1.1.1.1
   Aldophosphamide + NADH + H+ ⇌ Alcophosphamide + NAD  (cytosol)
   Genes: lys:LBYS11_11750

Subsystem: Drug metabolism - cytochrome P450